AA6 (Toepfer-Lab/C7-maize-syncom): Alternate Carbon and Nitrogen source, Dipeptide Metabolism
Organism: an organism or community that the file does not name
19 reactions and 3 genes.
The model file names no subsystems; reactions are grouped by the subsystem or pathway that their identifiers have in BiGG, VMH, KEGG or MetaCyc, so a group may be only a fragment of its pathway.

- 5-Amino-2-oxopentanoate ⇌ 1-Pyrroline-2-carboxylate + H2O + H+ in the cytosol. 1 Pyrroline 2 carboxylate cyclation, spontaneous (no gene).
- L alaninylhistidine + H2O → L-Alanine + L-Histidine in the cytosol. Aminopeptidase  Ala His, encoded by WP_079215570.1 or WP_079218628.1.
- L alaninylleucine + H2O → L-Alanine + L-Leucine in the cytosol. Aminopeptidase  Ala Leu, encoded by WP_079215570.1 or WP_079218628.1.
- H2O + Leucylleucine ⇌ 2 L-Leucine in the cytosol. Hydrolysis of Leucylleucine in the small intestine for cellular uptake (EC 3.4.13), encoded by WP_079215570.1 or WP_079218628.1. MetaNetX MNXR101050.
- L alaninylthreonine + H2O → L-Alanine + L-Threonine in the cytosol. Aminopeptidase  Ala Thr, encoded by WP_079215570.1 or WP_079218628.1.
- L alaninyltryptophan + H2O → L-Alanine + L-Tryptophan in the cytosol. Aminopeptidase  Ala Trp, encoded by WP_079215570.1 or WP_079218628.1.
- L glycinylglutamine + H2O → L-Glutamine + Glycine in the cytosol. Aminopeptidase  Gly Gln, encoded by WP_079215570.1 or WP_079218628.1.
- L glycinylglutamate + H2O → L-Glutamate + Glycine in the cytosol. Aminopeptidase  Gly Glu, encoded by WP_079215570.1 or WP_079218628.1.
- L Glycinylmethionine + H2O → Glycine + L-Methionine in the cytosol. Aminopeptidase  Gly Met, encoded by WP_079215570.1 or WP_079218628.1.
- L glycinylserine + H2O → Glycine + L-Serine in the cytosol. Aminopeptidase  Gly Ser, encoded by WP_079215570.1 or WP_079218628.1.
- H2O + L histidinylglycine → Glycine + L-Histidine in the cytosol. Aminopeptidase  His Gly, encoded by WP_079215570.1 or WP_079218628.1.
- H2O + L histidinylhistidine → 2 L-Histidine in the cytosol. Aminopeptidase  His His, encoded by WP_079215570.1 or WP_079218628.1.
- Beta Alaninamide + H2O → Beta-Alanine + Ammonium in the cytosol. Beta Alaninamide amidohydrolase, encoded by WP_079215443.1.
- Beta alanylL alanine + H2O → D-Alanine + L-Alanine in the cytosol. Beta alanine L alanine dipeptidase, encoded by WP_079215443.1.
- Beta alanyl beta alanine + H2O → 2 D-Alanine in the cytosol. Beta alanine beta alanine dipeptidase, encoded by WP_079215443.1.
- Beta alanylL glycine + H2O → D-Alanine + Glycine in the cytosol. Beta alanine L glycine dipeptidase, encoded by WP_079215443.1.
- Beta alanylL leucine + H2O → D-Alanine + L-Leucine in the cytosol. Beta alanine L leucine dipeptidase, encoded by WP_079215443.1.
- Glycylglycine + H2O → 2 Glycine in the cytosol. Hydrolysis of glycylycine for uptake, encoded by WP_079215570.1 or WP_079218628.1. MetaNetX MNXR100345.
- Glycylphenylalanine + H2O → Glycine + L-Phenylalanine in the cytosol. Hydrolysis of glycylphenylalanine (EC 3.4.11.2), encoded by WP_079215570.1 or WP_079218628.1. MetaNetX MNXR143145.